Alistipes shahii WAL 8301 (Venkateshwaran-32/microbiome_butyrate_production_research-): Inositol phosphate metabolism
Organism: Alistipes shahii WAL 8301
4 reactions and 3 genes.

- H2O + 1D-myo-inositol 1-phosphate(2-) => myo-inositol + phosphate in the cytoplasm. Myo-Inositol 1-Phosphatase (EC 3.1.3.25), encoded by g.3099.peg.1564.
- myo-inositol + NAD+ => 2-Inosose + H+ + NADH in the cytoplasm. inositol 2 dehydrogenase (EC 1.1.1.18), encoded by g.3099.peg.1368 or g.3099.peg.1018.
- H2O + 1D-myo-inositol 3-phosphate(2-) => myo-inositol + phosphate in the cytoplasm. Myo-Inositol 3-Phosphatase (EC 3.1.3.25), encoded by g.3099.peg.1564.
- H2O + 1D-myo-inositol 4-phosphate(2-) => myo-inositol + phosphate in the cytoplasm. Myo-Inositol 4-Phosphatase (EC 3.1.3.25), encoded by g.3099.peg.1564.

Genes: g.3099.peg.1368, g.3099.peg.1018, g.3099.peg.1564